A KEGG organism pathway
Organism: Mycobacterium avium subsp. paratuberculosis MAP4 (Prokaryotes > Bacteria > Actinomycetota > Mycobacterium)
Derived from the reference map by orthology, which does not show that the pathway is active here.
Only part of this genome's gene assignments is listed here.

Reaction sequence 1:
(1) Phosphatidate => CDP-diacylglycerol. CTP + Phosphatidate <=> Diphosphate + CDP-diacylglycerol (R01799, EC 2.7.7.41). Catalysed by phosphatidate cytidylyltransferase: MAP4_0861.
(2) CDP-diacylglycerol => Phosphatidylserine. CDP-diacylglycerol + L-Serine <=> CMP + Phosphatidylserine (R01800, EC 2.7.8.8). Catalysed by CDP-diacylglycerol---serine O-phosphatidyltransferase: MAP4_4045.
(3) Phosphatidylserine => Phosphatidylethanolamine. Phosphatidylserine <=> Phosphatidylethanolamine + CO2 (R02055, EC 4.1.1.65). Catalysed by phosphatidylserine decarboxylase: MAP4_4046.

Further reactions:
  1,2-Diacyl-sn-glycerol => Phosphatidate. ATP + 1,2-Diacyl-sn-glycerol <=> ADP + Phosphatidate (R02240, EC 2.7.1.107). Catalysed by diacylglycerol kinase (ATP): MAP4_1820.
  sn-Glycero-3-phosphocholine => sn-Glycerol 3-phosphate + Choline. sn-Glycero-3-phosphocholine + H2O <=> Choline + sn-Glycerol 3-phosphate (R01030, EC 3.1.4.46). Catalysed by glycerophosphoryl diester phosphodiesterase: MAP4_3387, MAP4_3683.
  sn-Glycerol 3-phosphate <=> Glycerone phosphate. sn-Glycerol 3-phosphate + NAD+ <=> Glycerone phosphate + NADH + H+ (R00842, EC 1.1.1.94). Catalysed by glycerol-3-phosphate dehydrogenase (NAD(P)+): MAP4_0780, MAP4_4185.
  1-Acyl-sn-glycerol 3-phosphate => Phosphatidate. Phosphatidate + CoA <=> 1-Acyl-sn-glycerol 3-phosphate + Acyl-CoA (R02241, EC 2.3.1.51). Catalysed by 1-acyl-sn-glycerol-3-phosphate acyltransferase: MAP4_1908.
  sn-Glycerol 3-phosphate <=> Glycerone phosphate. sn-Glycerol 3-phosphate + NADP+ <=> Glycerone phosphate + NADPH + H+ (R00844, EC 1.1.1.94). Catalysed by glycerol-3-phosphate dehydrogenase (NAD(P)+): MAP4_0780, MAP4_4185.
  sn-Glycerol 3-phosphate <=> Glycerone phosphate. sn-Glycerol 3-phosphate + FAD <=> Glycerone phosphate + FADH2 (R00848, EC 1.1.5.3). Catalysed by glycerol-3-phosphate dehydrogenase: MAP4_0356, MAP4_1823.
  sn-Glycerol 3-phosphate => 1-Acyl-sn-glycerol 3-phosphate. sn-Glycerol 3-phosphate + Acyl-CoA <=> 1-Acyl-sn-glycerol 3-phosphate + CoA (R00851, EC 2.3.1.15). Catalysed by glycerol-3-phosphate O-acyltransferase: MAP4_1525, MAP4_2590.
  sn-Glycero-3-phosphoethanolamine => Ethanolamine + sn-Glycerol 3-phosphate. sn-Glycero-3-phosphoethanolamine + H2O <=> Ethanolamine + sn-Glycerol 3-phosphate (R01470, EC 3.1.4.46). Catalysed by glycerophosphoryl diester phosphodiesterase: MAP4_3387, MAP4_3683.
  CDP-diacylglycerol => Phosphatidylglycerophosphate. CDP-diacylglycerol + sn-Glycerol 3-phosphate <=> CMP + Phosphatidylglycerophosphate (R01801, EC 2.7.8.5). Catalysed by CDP-diacylglycerol---glycerol-3-phosphate 3-phosphatidyltransferase: MAP4_0951, MAP4_1102.
  CDP-diacylglycerol + Phosphatidylglycerol => Cardiolipin. Phosphatidylglycerol + CDP-diacylglycerol <=> Cardiolipin + CMP (R02030, EC 2.7.8.41). Catalysed by cardiolipin synthase (CMP-forming): MAP4_2304.

The pathway described above: Glycerophospholipid metabolism - Mycobacterium avium subsp. paratuberculosis MAP4
KEGG pathway mao00564
Class: Metabolism > Lipid metabolism

Modules complete in this genome:
  Phosphatidylethanolamine (PE) biosynthesis, PA => PS => PE (M00093)
